Arnold2014_fum2_Cntl_Loopless (HAHerrmann/FluxSamplingCol0Fum2): Calvin-Benson cycle, glycolysis
Organism: Arabidopsis thaliana
4 reactions and 13 genes.

1. PGA kinase (PGAK_h), EC 2.7.2.3
   3-Phosphoglycerate + ATP <=> ADP + 3-Phospho-D-glyceroyl phosphate  (chloroplast)
   Genes: PGK1 or AT1G56190

2. TP isomerase (TPI_h), EC 5.3.1.1
   Glyceraldehyde 3-phosphate <=> Dihydroxyacetone phosphate  (chloroplast)
   Genes: 2*(TPI or TIM)

3. FBP aldolase (FBPA_h), EC 4.1.2.13
   Glyceraldehyde 3-phosphate + Dihydroxyacetone phosphate <=> Fructose 1,6-bisphosphate  (chloroplast)
   Genes: 4*(PDE345 or FBA5 or FBA8 or FBA2 or FBA4 or FBA1)

4. FBPase_h, EC 3.1.3.11
   H2O, water + Fructose 1,6-bisphosphate => Orthophosphate + Fructose 6-phosphate  (chloroplast)
   Genes: 4*(HCEF1)

Genes: PGK1, AT1G56190, 2*, TPI, TIM, 4*, PDE345, FBA5, FBA8, FBA2, FBA4, FBA1, HCEF1